Nicotinate and nicotinamide metabolism in an organism or community that the file does not name
Subsystem of draftMeliloti (diCenzo-GC/Tn-Core), a genome-scale metabolic model of an organism or community that the file does not name. It holds 16 reactions and 17 genes.
The model file names no subsystems; reactions are grouped by the subsystem or pathway that their identifiers have in BiGG, VMH, KEGG or MetaCyc, so a group may be only a fragment of its pathway.

reaction | equation | compartment | EC | gene rule | PMID
NADPH:NAD+ oxidoreductase (B-specific) | NAD + NADPH ⇌ NADH + NADP | cytosol | 1.6.1.1, 1.6.1.2, 1.6.1.3 | smc00300 or (smc03939 or smc03950) or smc03938 | -
ATP:NAD+ 2'-phosphotransferase | ATP + NAD ⇌ H+ + ADP + NADP | cytosol | 2.7.1.23 | smc01331 | -
L aspartate oxygen oxidoreductase | L-Aspartate + O2 → H+ + H2O2 + Iminoaspartate | cytosol | 1.4.3.16 | smc02599 | -
glycerone phosphate iminosuccinate alkyltransferase cyclizing | Glycerone-phosphate + Iminoaspartate → Phosphate + 2 H2O + Quinolinate | cytosol | 2.5.1.72 | smc02601 | -
Nicotinate nucleotide pyrophosphate phosphoribosyltransferase carboxylating | H+ + PRPP + Quinolinate → PPi + CO2 + Nicotinate ribonucleotide | cytosol | 2.4.2.19 | smc02598 | -
Nicotinate D-ribonucleotide phosphohydrolase | H2O + Nicotinate ribonucleotide → Phosphate + Nicotinate D-ribonucleoside | cytosol | 3.1.3.5 | smc04018 | -
Nicotinate D-ribonucleoside:orthophosphate ribosyltransferase | Phosphate + Nicotinate D-ribonucleoside ⇌ H+ + Ribose 1-phosphate + Niacin | cytosol | 2.4.2.1 | smc00850 or smc04123 | -
Nicotinate D ribonucleotide diphosphate phosphoribosyltransferase | PPi + Nicotinate ribonucleotide ⇌ PRPP + Niacin | cytosol | 2.4.2.11 | smc02276 | -
N-Ribosylnicotinamide:orthophosphate ribosyltransferase | Phosphate + N-Ribosylnicotinamide ⇌ H+ + Ribose 1-phosphate + Nicotinamide | cytosol | 2.4.2.1 | smc04123 or smc00850 | -
Nicotinamide amidohydrolase | H2O + Nicotinamide → NH3 + Niacin | cytosol | 3.5.1.19, 3.5.1.4 | smc02275 | -
ATP:nicotinamide-nucleotide adenylyltransferase | ATP + Nicotinate ribonucleotide ⇌ PPi + Deamido-NAD | cytosol | 2.7.7.1, 2.7.7.18 | smc03778 or smc03778 | -
Deamido-NAD+:L-glutamine amido-ligase (AMP-forming) | ATP + H2O + L-Glutamine + Deamido-NAD → PPi + 2 H+ + AMP + L-Glutamate + NAD | cytosol | 6.3.5.1 | smc00161 | -
deamido NAD plus ammonia ligase AMP forming | ATP + NH3 + Deamido-NAD → PPi + 2 H+ + AMP + NAD | cytosol | 6.3.1.5, 6.3.5.1 | smb20649 or smc00161 | -
Nicotinamide ribonucleotide phosphohydrolase | H2O + Nicotinamide ribonucleotide → Phosphate + N-Ribosylnicotinamide | cytosol | 3.1.3.5 | smc04018 | -
ATP:N-ribosylnicotinamide 5'-phosphotransferase | ATP + N-Ribosylnicotinamide ⇌ H+ + ADP + Nicotinamide ribonucleotide | cytosol | 2.7.1.22 | smc00909 | -
ATP:nicotinamide-nucleotide adenylyltransferase | ATP + Nicotinamide ribonucleotide ⇌ PPi + NAD | cytosol | 2.7.7.1, 2.7.7.18 | smc03778 | -